Glyoxylate and dicarboxylate metabolism in Bacillus subtilis subsp. subtilis str. BSP1
Subsystem of Path2Models BMID000000142751, a genome-scale metabolic model of Bacillus subtilis subsp. subtilis str. BSP1. It holds 24 reactions and 26 genes.
The model assigns no subsystems; reactions are grouped by the KEGG pathway of their KEGG reaction, so a group may be only a fragment of its pathway. Arrows are two-way because the pipeline did not curate directions.

1. isocitrate hydro-lyase (cis-aconitate-forming), EC 4.2.1.3
   H2O + cis-aconitate(3-) <-> isocitrate(3-)  (intracellular)
   Genes: A7A1_0688

2. citrate hydro-lyase (cis-aconitate-forming), EC 4.2.1.3, 4.2.1.4
   H2O + cis-aconitate(3-) <-> citrate  (intracellular)
   Genes: A7A1_0688

3. acetyl-CoA:oxaloacetate C-acetyltransferase (thioester-hydrolysing), EC 2.3.3.1, 2.3.3.3, 4.1.3.7
   H2O + acetyl-CoA(4-) + oxaloacetate <-> H(+) + CoA + citrate  (intracellular)
   Genes: A7A1_0767 or A7A1_3628 or A7A1_3783

4. Acetyl-CoA:acetyl-CoA C-acetyltransferase, EC 2.3.1.16, 2.3.1.9
   CoA + acetoacetyl-CoA(4-) <-> 2 acetyl-CoA(4-)  (intracellular)
   Genes: A7A1_3625 or A7A1_3699

5. L-Glutamate:ammonia ligase (ADP-forming), EC 6.3.1.2
   H(+) + L-glutamine zwitterion + ADP + phosphate <-> NH4(+) + ATP + L-glutamate  (intracellular)
   Genes: A7A1_3335 or A7A1_0544 or A7A1_3239

6. glycine synthase, EC 1.4.4.2, 1.8.1.4, 2.1.2.10
   glycine + (6S)-5,6,7,8-tetrahydrofolate + NAD(+) <-> NADH(2-) + CO(2) + NH4(+) + (6R)-5,10-methylenetetrahydrofolate  (intracellular)
   Genes: A7A1_2498 or A7A1_3585

7. Oxalate carboxy-lyase, EC 4.1.1.2
   H(+) + oxalate(2-) <-> CO(2) + formate  (intracellular)
   Genes: A7A1_2541

8. Formate:NAD+ oxidoreductase, EC 1.2.1.2
   formate + NAD(+) <-> NADH(2-) + CO(2)  (intracellular)
   Genes: A7A1_0047 or A7A1_0364

9. (S)-malate:NAD+ oxidoreductase, EC 1.1.1.299, 1.1.1.37, 1.1.1.38
   H(+) + NADH(2-) + oxaloacetate <-> NAD(+) + (S)-malate  (intracellular)
   Genes: A7A1_0769

10. meso-tartrate:NAD+ oxidoreductase, EC 1.1.1.93, 1.3.1.7
   H(+) + NADH(2-) + 2-hydroxy-3-oxosuccinate(2-) <-> (2R,3S)-tartrate + NAD(+)  (intracellular)
   Genes: A7A1_3078

11. R06180, EC 1.1.1.93
   H(+) + NADH(2-) + 2-hydroxy-3-oxosuccinate(2-) <-> NAD(+) + L-tartrate  (intracellular)
   Genes: A7A1_3078

12. Glycolate:NAD+ oxidoreductase, EC 1.1.1.26, 1.1.1.29, 1.1.1.79
   H(+) + NADH(2-) + glyoxylate <-> glycolate + NAD(+)  (intracellular)
   Genes: A7A1_3178

13. Glycolate:oxygen 2-oxidoreductase, EC 1.1.3.-, 1.1.3.15
   hydrogen peroxide + glyoxylate <-> glycolate + dioxygen  (intracellular)
   Genes: A7A1_3178

14. glycolate:NADP+ oxidoreductase, EC 1.1.1.26, 1.1.1.79
   H(+) + NADPH + glyoxylate <-> glycolate + NADP(+)  (intracellular)
   Genes: A7A1_3178

15. glycolate:acceptor 2-oxidoreductase, EC 1.1.99.14
   AH2 + glyoxylate <-> glycolate + an oxidized electron acceptor  (intracellular)
   Genes: A7A1_3178

16. hydrogen-peroxide:hydrogen-peroxide oxidoreductase, EC 1.11.1.21, 1.11.1.6
   2 H2O + dioxygen <-> 2 hydrogen peroxide  (intracellular)
   Genes: A7A1_2024 or A7A1_2064 or A7A1_3844

17. 10-Formyltetrahydrofolate amidohydrolase, EC 3.5.1.10
   H2O + 10-formyltetrahydrofolate(2-) <-> H(+) + formate + (6S)-5,6,7,8-tetrahydrofolate  (intracellular)
   Genes: A7A1_1455

18. 5,10-Methylenetetrahydrofolate:glycine hydroxymethyltransferase, EC 2.1.2.1
   (6R)-5,10-methylenetetrahydrofolate + H2O + glycine <-> L-serine + (6S)-5,6,7,8-tetrahydrofolate  (intracellular)
   Genes: A7A1_1021 or A7A1_3585

19. L-Serine:glyoxylate aminotransferase, EC 2.6.1.45
   L-serine + glyoxylate <-> glycine + 3-hydroxypyruvate  (intracellular)
   Genes: A7A1_1021

20. ATP:(R)-glycerate 3-phosphotransferase, EC 2.7.1.31
   H(+) + 3-phospho-D-glycerate + ADP <-> D-glycerate + ATP  (intracellular)
   Genes: A7A1_2400

21. Methylmalonyl-CoA epimerase, EC 5.1.99.1
   (R)-methylmalonyl-CoA(5-) <-> (S)-methylmalonyl-CoA(5-)  (intracellular)
   Genes: A7A1_3650

22. Propanoyl-CoA:carbon-dioxide ligase (ADP-forming), EC 6.4.1.3
   H(+) + (S)-methylmalonyl-CoA(5-) + ADP + phosphate <-> ATP + bicarbonate + propionyl-CoA(4-)  (intracellular)
   Genes: A7A1_3651

23. 4-hydroxy-2-oxoglutarate glyoxylate-lyase (pyruvate-forming), EC 4.1.1.3, 4.1.2.14, 4.1.3.16
   pyruvate + glyoxylate <-> 4-hydroxy-2-oxoglutarate(2-)  (intracellular)
   Genes: A7A1_2896

24. (2S)-ethylmalonyl-CoA epimerase, EC 5.1.99.1
   (2S)-ethylmalonyl-CoA <-> (S)-ethylmalonyl-CoA  (intracellular)
   Genes: A7A1_3650